PHLOROGLUCINOL-DEG-PWY in an organism or community that the file does not name
Subsystem of gapseq_com (YunliEricHsieh/IMIC), a genome-scale metabolic model of an organism or community that the file does not name. It holds 9 reactions and 11 genes.
The model file names no subsystems; reactions are grouped by the subsystem or pathway that their identifiers have in BiGG, VMH, KEGG or MetaCyc, so a group may be only a fragment of its pathway.

1. Butanoyl-CoA:acetate CoA-transferase (MNXR147175_c8)
   Butyryl-CoA-c0 + Acetate-c0 → Acetyl-CoA-c0 + Butyrate-c0  (c 8)
   Genes: HLX50_04245 or HLX50_08315

2. 3-hydroxy-5-oxohexanoyl-CoA:acetate CoA-transferase (MNXR111417_c8)
   H+-c0 + Acetyl-CoA-c0 + 3-Hydroxy-5-oxohexanoate-c0 → Acetate-c0 + 3-Hydroxy-5-oxohexanoyl-CoA-c0  (c 8)
   Genes: HLX50_12585

3. Acetoacetyl-CoA:acetate CoA-transferase (MNXR190492_c8)
   Acetoacetyl-CoA-c0 + Acetate-c0 → Acetyl-CoA-c0 + Acetoacetate-c0  (c 8)
   Genes: HLX50_09770 or HLX50_23190

4. Acetyl-CoA:hexanoate-CoA transferase (MNXR188245_c8)
   Acetyl-CoA-c0 + Hexanoate-c0 → Hexanoyl-CoA-c0 + Acetate-c0  (c 8)
   Genes: HLX50_22555

5. Acetyl-CoA:hexanoate-CoA transferase (MNXR188245_c8_r)
   Hexanoyl-CoA-c0 + Acetate-c0 → Acetyl-CoA-c0 + Hexanoate-c0  (c 8)
   Genes: HLX50_19445

6. Butanoyl-CoA:acetate CoA-transferase (MNXR147175_c8_r)
   Acetyl-CoA-c0 + Butyrate-c0 → Butyryl-CoA-c0 + Acetate-c0  (c 8)
   Genes: HLX50_19485

7. Acyl-CoA:acetate CoA-transferase (MNXR146921_c8)
   Acetate-c0 + Acyl-CoA-c0 → H+-c0 + Acetyl-CoA-c0 + Alkanate-c0  (c 8)
   Genes: HLX50_21310

8. Acetoacetyl-CoA:acetate CoA-transferase (MNXR190492_c8_r)
   Acetyl-CoA-c0 + Acetoacetate-c0 → Acetoacetyl-CoA-c0 + Acetate-c0  (c 8)
   Genes: HLX50_04925

9. 3-hydroxy-5-oxohexanoyl-CoA:acetate CoA-transferase (MNXR111417_c8_r)
   Acetate-c0 + 3-Hydroxy-5-oxohexanoyl-CoA-c0 → H+-c0 + Acetyl-CoA-c0 + 3-Hydroxy-5-oxohexanoate-c0  (c 8)
   Genes: HLX50_09390

Genes: HLX50_04245, HLX50_08315, HLX50_09770, HLX50_23190, HLX50_21310, HLX50_12585, HLX50_22555, HLX50_19485, HLX50_04925, HLX50_09390, HLX50_19445